Protein modification in Homo sapiens
Subsystem of blankName (saracardoso/Metabolic_Models), a genome-scale metabolic model of Homo sapiens. It holds 8 reactions and 205 genes.

- [protein]-omega-N-(ADP-D-ribosyl)-L-arginine + H2O → [protein]-L-arginine + ADP-ribose in the cytosol. MAR07624 (EC 3.2.2.19), encoded by ADPRH.
- [protein]-L-arginine + H2O → [protein]-L-citrulline + NH4+ in the cytosol. MAR07622 (EC 3.5.3.15), encoded by PADI2 or PADI3 or PADI1 or PADI4 or PADI6. Closed in the default model.
- [protein]-L-citrulline + H2O → [protein] + citrulline in the cytosol. MAR09735, no gene assigned. Closed in the default model.
- [protein] + asparagine → [protein]-L-asparagine + H2O in the cytosol. MAR07282, no gene assigned.
- [protein] + arginine → [protein]-L-arginine + H2O in the cytosol. MAR07621, no gene assigned.
- H2O + N(omega)-(ADP-D-ribosyl)-L-arginine → ADP-ribose + arginine in the cytosol. MAR07626 (EC 3.2.2.19), encoded by ADPRH.
- [protein]-L-tyrosine + ATP → [protein]-tyrosine-phosphate + ADP + H+ in the cytosol. MAR07617 (EC 2.7.10.1, 2.7.10.2, 2.7.12.1, 2.7.12.2), encoded by (ERBB2 and EGFR) or (MAP2K2 and MAP2K1) or (PTK2B and EPHA1 and LCK) or (FLT4 and KDR) or FGR or MATK or DYRK4 or BTK or FYN or CLK1 or INSRR or MUSK or MAP2K3 or EPHA3 or ROS1 or STYK1 or TNK2 or LTK or ERBB3 or MAP2K4 or TIE1 or FGFR2 or FGFR3 or TESK2 or EPHA8 or TXK or MAP2K7 or FGFR1 or EPHA6 or TYRO3 or JAK2 or ABL1 or PTK6 or HCK or BMX or FLT1 or CSK or DYRK1B or TYK2 or JAK3 or MET or EPHB6 or TESK1 or MAP2K6 or FRK or PTK7 or TTK or CLK4 or ITK or PDGFRB or ZAP70 or EPHA4 or TEK or FLT3 or SRMS or DYRK2 or EPHB2 or PDGFRA or EPHA7 or TEC or BLK or MAP2K5 or IGF1R or NTRK3 or LMTK3 or EPHA2 or ABL2 or DYRK3 or EPHA5 or NTRK2 or FER or MERTK or EPHB1 or KIT or DYRK1A or FGFR4 or JAK1 or DDR2 or RYK or MST1R or LMTK2 or SYK or RET or AXL or SPRYD3 or PBK or ROR2 or PTK2 or ALK or INSR or PEAK1 or TNK1 or YES1 or CLK2 or ERBB4 or CLK3 or FES or CSF1R or EPHB3 or EPHA10 or ROR1 or EPHB4 or SRC or NTRK1 or DDR1 or INSL3 or LYN or PRAG1. Closed in the default model.
- [protein]-tyrosine-phosphate + H2O → [protein]-L-tyrosine + Pi in the cytosol. MAR07618 (EC 3.1.3.48), encoded by PTPRN or PTPRU or EYA2 or PTPN3 or PTPN21 or PTPN18 or PTPN23 or CDC14A or DUSP13B or PTPRH or PTPRC or CDC14B or DUSP12 or SSH1 or PTPN4 or MTMR3 or CDKN3 or CDC25B or EYA1 or PTPRS or PTPRZ1 or DUSP3 or PTPMT1 or PTPN5 or DUSP16 or PTPN6 or PTP4A1 or EYA4 or EPM2A or DUSP22 or DNAJC6 or DUSP1 or DUSP4 or PTPRB or PTPN12 or STYXL1 or DUSP9 or PTPRE or PTPRA or DUSP26 or PTPN22 or DUSP5 or DUSP6 or SSH2 or PTPRF or DUSP10 or ACP1 or PTPN7 or DUSP11 or PTPRG or PTPRJ or DUSP15 or PTPRO or PTPN14 or PTPRK or PTPRR or PTPRD or PTPRN2 or DUSP2 or PTPDC1 or EYA3 or CDC25C or DUSP23 or DUSP19 or PTPN13 or CDC25A or DUSP7 or DUSP18 or PTPN9 or FRMPD2 or SSH3 or PTPRM or PTPN2 or PTPN11 or PTP4A2 or PTP4A3 or DUSP8 or DUSP28 or DUSP29 or DUSP21 or PTPRT or PTPN1 or STYXL2 or CHMP4A or TPTE or DUSP14. Closed in the default model.